Prevotella_pallens_ATCC_700821 (opencobra/cobratoolbox): Purine catabolism
Organism: Prevotella pallens ATCC 700821
10 reactions and 10 genes.

reaction | equation | compartment | EC | gene rule | PMID
5AIZCDC: 5aizc decarboxylase | 5-amino-1-(5-phospho-D-ribosyl)imidazole-4-carboxylate + H+ -> 5-amino-1-(5-phospho-D-ribosyl)imidazole + CO2 | cytosol | - | (unknown gene and g.28900.CDS.137) or g.28900.CDS.137 | -
NTD11: 5-Nucleotidase (IMP) | H2O + IMP -> Inosine + phosphate | cytosol | 3.1.3.5, 3.1.3.99 | g.28900.CDS.1411 or g.28900.CDS.1622 or g.28900.CDS.1056 | -
PUNP5: Purine-Nucleoside Phosphorylase (Inosine) | Inosine + phosphate <-> Hypoxanthine + alpha-D-Ribose 1-phosphate | cytosol | 2.4.2.1, 2.4.2.15 | g.28900.CDS.1164 or g.28900.CDS.856 | -
PUNP6: Purine-Nucleoside Phosphorylase (Deoxyinosine) | Deoxyinosine + phosphate <-> 2-Deoxy-D-ribose 1-phosphate + Hypoxanthine | cytosol | 2.4.2.1, 2.4.2.4 | g.28900.CDS.1164 or g.28900.CDS.856 | -
PUNP2: Purine-Nucleoside Phosphorylase (Deoxyadenosine) | 2-deoxyadenosine + phosphate <-> 2-Deoxy-D-ribose 1-phosphate + Adenine | cytosol | 2.4.2.1 | g.28900.CDS.1164 or g.28900.CDS.856 | -
PUNP4: Purine-Nucleoside Phosphorylase (Deoxyguanosine) | Deoxyguanosine + phosphate <-> 2-Deoxy-D-ribose 1-phosphate + Guanine | cytosol | 2.4.2.1, 2.4.2.4 | g.28900.CDS.856 or g.28900.CDS.1164 | -
GUAD: Guanine Deaminase | Guanine + H2O + H+ -> Ammonium + Xanthine | cytosol | 3.5.4.3 | g.28900.CDS.1001 | -
XPPTr: Xanthine phosphoribosyltransferase, reversible | Diphosphate + Xanthosine 5-phosphate <-> 5-Phospho-alpha-D-ribose 1-diphosphate + Xanthine | cytosol | - | g.28900.CDS.1253 or g.28900.CDS.1832 | -
PUNP3: Purine-Nucleoside Phosphorylase (Guanosine) | Guanosine + phosphate <-> Guanine + alpha-D-Ribose 1-phosphate | cytosol | 2.4.2.1, 2.4.2.15 | g.28900.CDS.1164 or g.28900.CDS.856 | -
URDGLYAH: Ureidoglycine aminohydrolase | H2O + Ureidoglycine <-> Ammonium + (-)-Ureidoglycolate | cytosol | - | g.28900.CDS.1875 | -

Genes: g.28900.CDS.137, g.28900.CDS.1001, g.28900.CDS.1411, g.28900.CDS.1622, g.28900.CDS.1056, g.28900.CDS.1164, g.28900.CDS.856, g.28900.CDS.1875, g.28900.CDS.1253, g.28900.CDS.1832